Monobactam biosynthesis - Chlamydia trachomatis L2b/Ams2
KEGG pathway ctla00261
Organism: Chlamydia trachomatis L2b/Ams2 (Prokaryotes > Bacteria > Chlamydiota > Chlamydia)
Genes are placed on KEGG's reference pathway by orthology. The organism may not use every step.
Class: Metabolism > Biosynthesis of other secondary metabolites

[Reactions]
- L-Aspartate => 4-Phospho-L-aspartate. ATP + L-Aspartate <=> ADP + 4-Phospho-L-aspartate (R00480, EC 2.7.2.4). Catalysed by aspartate kinase: L2BAMS2_00375.
- Pyruvate + L-Aspartate 4-semialdehyde => (2S,4S)-4-Hydroxy-2,3,4,5-tetrahydrodipicolinate. L-Aspartate 4-semialdehyde + Pyruvate <=> (2S,4S)-4-Hydroxy-2,3,4,5-tetrahydrodipicolinate + H2O (R10147, EC 4.3.3.7). Catalysed by 4-hydroxy-tetrahydrodipicolinate synthase: L2BAMS2_00374.
- (2S,4S)-4-Hydroxy-2,3,4,5-tetrahydrodipicolinate => 2,3,4,5-Tetrahydrodipicolinate. 2,3,4,5-Tetrahydrodipicolinate + NAD+ + H2O <=> (2S,4S)-4-Hydroxy-2,3,4,5-tetrahydrodipicolinate + NADH + H+ (R04198, EC 1.17.1.8). Catalysed by 4-hydroxy-tetrahydrodipicolinate reductase: L2BAMS2_00377.
- (2S,4S)-4-Hydroxy-2,3,4,5-tetrahydrodipicolinate => 2,3,4,5-Tetrahydrodipicolinate. 2,3,4,5-Tetrahydrodipicolinate + NADP+ + H2O <=> (2S,4S)-4-Hydroxy-2,3,4,5-tetrahydrodipicolinate + NADPH + H+ (R04199, EC 1.17.1.8). Catalysed by 4-hydroxy-tetrahydrodipicolinate reductase: L2BAMS2_00377.

[Other genes on the map]
- L2BAMS2_00376: aspartate-semialdehyde dehydrogenase [K00133; EC 1.2.1.11]
